AGORA2 Salmonella enterica subsp enterica serovar Enteritidis str CDC 2010K 1580: Cell wall biosynthesis
Organism: Salmonella enterica subsp enterica serovar Enteritidis str CDC 2010K 1580
35 reactions and 23 genes.

1. Ethanolamine ammonia-lyase (ETHAAL), EC 4.3.1.7
   Ethanolamine -> Acetaldehyde + Ammonium  (cytosol)
   Genes: SEEE1580_RS42100 or SEEE1580_RS42095
   Rhea 15316; KEGG R00749; MetaNetX MNXR97968

2. glucosamine-1-phosphate N-acetyltransferase (G1PACT), EC 2.3.1.157
   Acetyl-CoA + D-Glucosamine 1-phosphate -> N-Acetyl-D-glucosamine 1-phosphate + CoA + H+  (cytosol)
   Genes: 882876.3.445_5_4.peg
   MetaNetX MNXR2417

3. glutamine synthetase (uaaAgld) (GLNSP1), EC 6.3.1.2
   ATP + Ammonium + Undecaprenyl-diphospho-N-acetylmuramoyl-(N-acetylglucosamine)-L-alanyl-D-glutamyl-L-lysyl-D-alanyl-D-alanine -> ADP + H+ + phosphate + Undecaprenyl-diphospho-N-acetylmuramoyl-(N-acetylglucosamine)-L-alanyl-D-glutaminyl-L-lysyl-D-alanyl-D-alanine  (cytosol)
   Genes: SEEE1580_RS25150
   MetaNetX MNXR83019

4. Hexadecanoyl(palmitoyl)-glycerol-3-phosphate O-acyltransferase (HDG3PACT)
   Glycerol 3-phosphate + fa6coa,Iso-C16:0 CoA Isohexadecanoyl-CoA <-> 1-hexadecanoyl-sn-glycerol 3-phosphate + CoA  (cytosol)
   Genes: SEEE1580_RS41225 or (SEEE1580_RS43310 and SEEE1580_RS32385)
   MetaNetX MNXR80496

5. phosphoglucosamine mutase (PGAMT), EC 5.4.2.10
   D-Glucosamine 1-phosphate <-> D-Glucosamine 6-phosphate  (cytosol)
   Genes: 882876.3.4087_3.peg
   MetaNetX MNXR4183

6. Stearoyl-glycerol-3-phosphate O-acyltransferase (SGAT)
   Glycerol 3-phosphate + Stearoyl-CoA (n-C18:0CoA) -> 1-octadecanoyl-sn-glycerol 3-phosphate + CoA  (cytosol)
   Genes: SEEE1580_RS41225 or (SEEE1580_RS32385 and SEEE1580_RS43310)
   MetaNetX MNXR92341

7. Tetradecanoyl-CoA(myristoyl)-glycerol-3-phosphate O-acyltransferase (TDG3PACT)
   Glycerol 3-phosphate + Tetradecanoyl-CoA (n-C14:0CoA) <-> 1-tetradecanoyl-sn-glycerol 3-phosphate + CoA  (cytosol)
   Genes: SEEE1580_RS41225 or (SEEE1580_RS43310 and SEEE1580_RS32385)
   MetaNetX MNXR28660

8. dTDP-4-amino-4,6-dideoxy-D-glucose transaminase (TDPAGTA), EC 2.6.1.59
   dTDP-4-dehydro-6-deoxy-alpha-D-glucose(2-) + L-glutamate -> 2-Oxoglutarate + dTDP-4-amino-4,6-dideoxy-D-galactose  (cytosol)
   Genes: SEEE1580_RS41705
   MetaNetX MNXR76035

9. dTDP-4-amino-4,6-dideoxy-D-glucose acetyltransferase (TDPADGAT), EC 2.3.1.210
   Acetyl-CoA + dTDP-4-amino-4,6-dideoxy-D-galactose -> CoA + dTDP-4-acetamido-4,6-dideoxy-D-galactose + H+  (cytosol)
   Genes: SEEE1580_RS41710
   MetaNetX MNXR94268

10. DTDP-4-Dehydrorhamnose 3, 5-Epimerase (TDPDRE), EC 5.1.3.13
   dTDP-4-dehydro-6-deoxy-alpha-D-glucose(2-) -> dTDP-4-dehydro-6-deoxy-L-mannose(2-)  (cytosol)
   Genes: SEEE1580_RS27840
   MetaNetX MNXR74752

11. myristoyl-lipoteichoic acid synthesis (n=24), linked, N-acetylglucosamine substituted (TECA5S140), EC 2.7.8.-
   Myristoyllipoteichoic acid (n=24), linked, unsubstituted + 24 UDP-N-acetyl-alpha-D-glucosamine(2-) <-> 24 H+ + Myristoyllipoteichoic acid (n=24), linked, N-acetyl-D-glucosamine + 24 UDP  (cytosol)
   Genes: SEEE1580_RS41740
   MetaNetX MNXR67455

12. palmitoyl-lipoteichoic acid synthesis (n=24), linked, N-acetylglucosamine substituted (TECA5S160), EC 2.7.8.-
   Palmitoyllipoteichoic acid (n=24), linked, unsubstituted + 24 UDP-N-acetyl-alpha-D-glucosamine(2-) <-> 24 H+ + Palmitoyllipoteichoic acid (n=24), linked, N-acetyl-D-glucosamine + 24 UDP  (cytosol)
   Genes: SEEE1580_RS41740
   MetaNetX MNXR67454

13. stearoyl-lipoteichoic acid synthesis (n=24), linked, N-acetylglucosamine substituted (TECA5S180), EC 2.7.8.-
   Stearoyllipoteichoic acid (n=24), linked, unsubstituted + 24 UDP-N-acetyl-alpha-D-glucosamine(2-) <-> 24 H+ + Stearoyllipoteichoic acid (n=24), linked, N-acetyl-D-glucosamine + 24 UDP  (cytosol)
   Genes: SEEE1580_RS41740
   MetaNetX MNXR67456

14. anteisopentadecanoyl-lipoteichoic acid synthesis (n=24), linked, N-acetylglucosamine substituted (TECA5SAI15), EC 2.7.8.-
   Anteisopentadecanoyllipoteichoic acid (n=24), linked, unsubstituted + 24 UDP-N-acetyl-alpha-D-glucosamine(2-) <-> Anteisopentadecanoyllipoteichoic acid (n=24), linked, N-acetyl-D-glucosamine + 24 H+ + 24 UDP  (cytosol)
   Genes: SEEE1580_RS41740
   MetaNetX MNXR67461

15. anteisoheptadecanoyl-lipoteichoic acid synthesis (n=24), linked, N-acetylglucosamine substituted (TECA5SAI17), EC 2.7.8.-
   Anteisoheptadecanoyllipoteichoic acid (n=24), linked, unsubstituted + 24 UDP-N-acetyl-alpha-D-glucosamine(2-) <-> Anteisoheptadecanoyllipoteichoic acid (n=24), linked, N-acetyl-D-glucosamine + 24 H+ + 24 UDP  (cytosol)
   Genes: SEEE1580_RS41740
   MetaNetX MNXR67458

16. isotetradecanoyl-lipoteichoic acid synthesis (n=24), linked, N-acetylglucosamine substituted (TECA5SI14), EC 2.7.8.-
   Isotetradecanoyllipoteichoic acid (n=24), linked, unsubstituted + 24 UDP-N-acetyl-alpha-D-glucosamine(2-) <-> 24 H+ + Isotetradecanoyllipoteichoic acid (n=24), linked, N-acetyl-D-glucosamine + 24 UDP  (cytosol)
   Genes: SEEE1580_RS41740
   MetaNetX MNXR67459

17. isopentadecanoyl-lipoteichoic acid synthesis (n=24), linked, N-acetylglucosamine substituted (TECA5SI15), EC 2.7.8.-
   Isopentadecanoyllipoteichoic acid (n=24), linked, unsubstituted + 24 UDP-N-acetyl-alpha-D-glucosamine(2-) <-> 24 H+ + Isopentadecanoyllipoteichoic acid (n=24), linked, N-acetyl-D-glucosamine + 24 UDP  (cytosol)
   Genes: SEEE1580_RS41740
   MetaNetX MNXR67460

18. isohexadecanoyl-lipoteichoic acid synthesis (n=24), linked, N-acetylglucosamine substituted (TECA5SI16), EC 2.7.8.-
   Isohexadecanoyllipoteichoic acid (n=24), linked, unsubstituted + 24 UDP-N-acetyl-alpha-D-glucosamine(2-) <-> 24 H+ + Isohexadecanoyllipoteichoic acid (n=24), linked, N-acetyl-D-glucosamine + 24 UDP  (cytosol)
   Genes: SEEE1580_RS41740
   MetaNetX MNXR67462

19. isoheptadecanoyl-lipoteichoic acid synthesis (n=24), linked, N-acetylglucosamine substituted (TECA5SI17), EC 2.7.8.-
   Isoheptadecanoyllipoteichoic acid (n=24), linked, unsubstituted + 24 UDP-N-acetyl-alpha-D-glucosamine(2-) <-> 24 H+ + Isoheptadecanoyllipoteichoic acid (n=24), linked, N-acetyl-D-glucosamine + 24 UDP  (cytosol)
   Genes: SEEE1580_RS41740
   MetaNetX MNXR67457

20. UDP-N-acetylenolpyruvoylglucosamine reductase (UAPGR), EC 1.1.1.158
   H+ + NADPH + UDP-N-acetyl-3-O-(1-carboxyvinyl)-D-glucosamine -> NADP+ + UDP-N-acetylmuramate  (cytosol)
   Genes: SEEE1580_RS45890
   MetaNetX MNXR55988

21. UDP-N-acetylmuramoyl-L-alanine synthetase (UAMAS), EC 6.3.2.8
   L-alanine + ATP + UDP-N-acetylmuramate -> ADP + H+ + phosphate + UDP-N-acetylmuramoyl-L-alanine  (cytosol)
   Genes: SEEE1580_RS26535
   MetaNetX MNXR55986

22. UDP-N-acetylmuramoyl-L-alanyl-D-glutamate synthetase (UAMAGS), EC 6.3.2.9
   ATP + D-Glutamate + UDP-N-acetylmuramoyl-L-alanine -> ADP + H+ + phosphate + UDP-N-acetylmuramoyl-L-alanyl-D-glutamate  (cytosol)
   Genes: SEEE1580_RS26520
   MetaNetX MNXR5205

23. UDP-N-acetylmuramoyl-L-alanyl-D-glutamyl-meso-2,6-diaminopimelate synthetase (UAAGDS), EC 6.3.2.13
   meso-2,6-Diaminoheptanedioate + ATP + UDP-N-acetylmuramoyl-L-alanyl-D-glutamate -> ADP + H+ + phosphate + UDP-N-acetylmuramoyl-L-alanyl-D-gamma-glutamyl-meso-2,6-diaminopimelate  (cytosol)
   Genes: SEEE1580_RS26505
   MetaNetX MNXR5186

24. UDP-N-acetylmuramoyl-L-alanyl-D-glutamyl-meso-2,6-diaminopimeloyl-D-alanyl-D-alanine synthetase (UGMDDS), EC 6.3.2.15
   D-Alanyl-D-alanine + ATP + UDP-N-acetylmuramoyl-L-alanyl-D-gamma-glutamyl-meso-2,6-diaminopimelate -> ADP + H+ + phosphate + UDP-N-acetylmuramoyl-L-alanyl-D-glutamyl-meso-2,6-diaminopimeloyl-D-alanyl-D-alanine  (cytosol)
   MetaNetX MNXR5251

25. phospho-N-acetylmuramoyl-pentapeptide-transferase (meso-2,6-diaminopimelate) (PAPPT3), EC 2.7.8.13
   Undecaprenyl phosphate + UDP-N-acetylmuramoyl-L-alanyl-D-glutamyl-meso-2,6-diaminopimeloyl-D-alanyl-D-alanine -> Undecaprenyl-diphospho-N-acetylmuramoyl-L-alanyl-D-glutamyl-meso-2,6-diaminopimeloyl-D-alanyl-D-alanine + UMP  (cytosol)
   Genes: SEEE1580_RS26515
   MetaNetX MNXR4101

26. UDP-N-acetylglucosamine-N-acetylmuramyl-(pentapeptide)pyrophosphoryl-undecaprenol N-acetylglucosamine transferase (UAGPT3), EC 2.4.1.227
   UDP-N-acetyl-alpha-D-glucosamine(2-) + Undecaprenyl-diphospho-N-acetylmuramoyl-L-alanyl-D-glutamyl-meso-2,6-diaminopimeloyl-D-alanyl-D-alanine -> H+ + Undecaprenyl-diphospho-N-acetylmuramoyl-(N-acetylglucosamine)-L-ala-D-glu-meso-2,6-diaminopimeloyl-D-ala-D-ala + UDP  (cytosol)
   Genes: SEEE1580_RS26530
   MetaNetX MNXR55985

27. glutamine synthetase (uaagmda) (GLNSP3), EC 6.3.1.2
   ATP + Ammonium + Undecaprenyl-diphospho-N-acetylmuramoyl-(N-acetylglucosamine)-L-ala-D-glu-meso-2,6-diaminopimeloyl-D-ala-D-ala -> ADP + H+ + phosphate + Undecaprenyl-diphospho-N-acetylmuramoyl-(N-acetylglucosamine)-L-alanyl-D-glutaminyl-meso-2,6-diaminopimeloyl-D-alanyl-D-alanine  (cytosol)
   Genes: SEEE1580_RS25150
   MetaNetX MNXR83021

28. Peptidoglycan subunit synthesis (PEPGLY)
   Peptidoglycan polymer (n-1 subunits) + H+ + Undecaprenyl-diphospho-N-acetylmuramoyl-(N-acetylglucosamine)-L-ala-D-glu-meso-2,6-diaminopimeloyl-D-ala-D-ala -> Peptidoglycan polymer (n subunits) + CO2 + Undecaprenyl diphosphate  (cytosol)
   Genes: SEEE1580_RS39460 or SEEE1580_RS26855
   MetaNetX MNXR67415

29. undecaprenyl-diphosphatase (UDCPDP), EC 3.6.1.27
   H2O + Undecaprenyl diphosphate -> H+ + phosphate + Undecaprenyl phosphate  (cytosol)
   Genes: SEEE1580_RS43320
   MetaNetX MNXR55989

30. UDP-N-acetylglucosamine:undecaprenylphosphate N-acetylglucosamine -1-phosphate transferase (ACGAMT), EC 2.7.8.33
   UDP-N-acetyl-alpha-D-glucosamine(2-) + Undecaprenyl phosphate -> UMP + Undecaprenyl diphospho N-acetyl-glucosamine  (cytosol)
   Genes: SEEE1580_RS41740
   MetaNetX MNXR81467

31. phospho-N-acetylmuramoyl-pentapeptide-transferase (gamma-glutamate) (PAPPT2), EC 2.7.8.13
   UDP-N-acetylmuramoyl-L-alanyl-gamma-D-glutamyl-L-lysyl-D-alanyl-D-alanine + Undecaprenyl phosphate -> Undecaprenyl-diphospho-N-acetylmuramoyl-L-alanyl-gamma-D-glutamyl-L-lysyl-D-alanyl-D-alanine + UMP  (cytosol)
   Genes: SEEE1580_RS26515
   MetaNetX MNXR55822

32. UDP-N-acetylglucosamine-N-acetylmuramyl-(pentapeptide)pyrophosphoryl-undecaprenol N-acetylglucosamine transferase (UAGPT2), EC 2.4.1.227
   Undecaprenyl-diphospho-N-acetylmuramoyl-L-alanyl-gamma-D-glutamyl-L-lysyl-D-alanyl-D-alanine + UDP-N-acetyl-alpha-D-glucosamine(2-) -> H+ + Undecaprenyl-diphospho-N-acetylmuramoyl-(N-acetylglucosamine)-L-alanyl-gamma-D-glutamyl-L-lysyl-D-alanyl-D-alanine + UDP  (cytosol)
   Genes: SEEE1580_RS26530
   MetaNetX MNXR55984

33. glutamine synthetase (uaaGgla) (GLNSP2), EC 6.3.1.2
   ATP + Ammonium + Undecaprenyl-diphospho-N-acetylmuramoyl-(N-acetylglucosamine)-L-alanyl-gamma-D-glutamyl-L-lysyl-D-alanyl-D-alanine -> ADP + H+ + phosphate + Undecaprenyl-diphospho-N-acetylmuramoyl-(N-acetylglucosamine)-L-alanyl-D-isoglutaminyl-L-lysyl-D-alanyl-D-alanine  (cytosol)
   Genes: SEEE1580_RS25150
   MetaNetX MNXR83020

34. Undecaprenyl diphosphate synthase (UDCPDPS), EC 2.5.1.31
   Farnesyl diphosphate + 8 Isopentenyl diphosphate -> 8 Diphosphate + Undecaprenyl diphosphate  (cytosol)
   Genes: SEEE1580_RS27015
   MetaNetX MNXR55990

35. URFGTT, EC 2.1.1.-
   2-Octaprenyl-6-methoxy-1,4-benzoquinone + S-Adenosyl-L-methionine -> 2-Octaprenyl-3-methyl-6-methoxy-1,4-benzoquinone + S-Adenosyl-L-homocysteine + H+  (cytosol)
   Genes: 882876.3.3798_13.peg
   MetaNetX MNXR56039

Genes: SEEE1580_RS41740, SEEE1580_RS42100, SEEE1580_RS42095, 882876.3.445_5_4.peg, SEEE1580_RS25150, SEEE1580_RS41225, SEEE1580_RS43310, SEEE1580_RS32385, SEEE1580_RS26515, SEEE1580_RS39460, SEEE1580_RS26855, 882876.3.4087_3.peg, SEEE1580_RS41710, SEEE1580_RS41705, SEEE1580_RS27840, SEEE1580_RS26505, SEEE1580_RS26530, SEEE1580_RS26520, SEEE1580_RS26535, SEEE1580_RS45890, SEEE1580_RS43320, SEEE1580_RS27015, 882876.3.3798_13.peg